One subsystem of MDAMB_231 (SysBioChalmers/EnzymeConstrained_humanModels), a genome-scale metabolic model of Homo sapiens: 61 reactions and 20 genes.

1. HMR_3925, EC 1.5.1.34
   dihydrobiopterin + H+ + NADH <-> NAD+ + tetrahydrobiopterin  (cytosol)
   Genes: QDPR
   Evidence: PMID 7317032

2. HMR_4654, EC 1.5.1.3
   folate + NADH <-> dihydrofolate + NAD+  (cytosol)
   Genes: DHFR2 or DHFR
   Evidence: PMID 15153070, 1631094, 6882460

3. HMR_4332, EC 1.5.1.3
   dihydrofolate + H+ + NADH <-> NAD+ + THF  (cytosol)
   Genes: DHFR2 or DHFR
   Evidence: PMID 15153070, 1631094, 6882460

4. HMR_4333, EC 1.5.1.3
   dihydrofolate + H+ + NADPH <-> NADP+ + THF  (cytosol)
   Genes: DHFR2 or DHFR
   Evidence: PMID 15153070, 16171773, 1631094, 6882460, 962851

5. HMR_4338, EC 3.5.4.9, 6.3.4.3
   ATP + formate + THF -> 10-formyl-THF + ADP + Pi  (cytosol)
   Genes: MTHFD1
   Evidence: PMID 12024029, 16171773, 3053686

6. HMR_4503, EC 3.5.4.9
   10-formyl-THF + H+ <-> 5,10-methenyl-THF + H2O  (cytosol)
   Genes: MTHFD1
   Evidence: PMID 12937168, 16171773, 3053686

7. HMR_4442, EC 1.5.1.5
   5,10-methenyl-THF + NADPH <-> 5,10-methylene-THF + NADP+  (cytosol)
   Genes: MTHFD1
   Evidence: PMID 12937168, 14597174, 15033905, 16171773, 23838, 3053686, 8218174

8. HMR_4446, EC 1.5.1.20
   5,10-methylene-THF + 2 H+ + NADPH -> 5-methyl-THF + NADP+  (cytosol)
   Genes: MTHFR
   Evidence: PMID 7920641

9. HMR_4448, EC 1.5.1.20
   5,10-methylene-THF + 2 H+ + NADH -> 5-methyl-THF + NAD+  (cytosol)
   Genes: MTHFR
   Evidence: PMID 1119805, 2383427

10. HMR_8144, EC 1.5.1.5
   5,10-methenyl-THF + NADH <-> 5,10-methylene-THF + NAD+  (cytosol)
   Genes: MTHFD1

11. HMR_7908, EC 6.3.2.17
   10-formyl-THF + 4 ATP + 4 glutamate -> 10-formyl-THF-glu(5) + 4 ADP + 4 H+ + 4 Pi  (cytosol)
   Genes: FPGS

12. HMR_7910, EC 6.3.2.17
   10-formyl-THF-glu(5) + ATP + glutamate -> 10-formyl-THF-glu(6) + ADP + H+ + Pi  (cytosol)
   Genes: FPGS

13. HMR_7912, EC 6.3.2.17
   10-formyl-THF-glu(6) + ATP + glutamate -> 10-formyl-THF-glu(7) + ADP + H+ + Pi  (cytosol)
   Genes: FPGS

14. HMR_4336, EC 1.5.1.6
   10-formyl-THF + H2O + NADP+ -> CO2 + H+ + NADPH + THF  (cytosol)
   Genes: ALDH1L1
   Evidence: PMID 10204077, 12065246, 2733692, 3196754

15. HMR_8108, EC 6.3.2.17
   4 ATP + 4 glutamate + THF -> 4 ADP + 4 H+ + pentaglutamyl-folate(THF) + 4 Pi  (cytosol)
   Genes: FPGS

16. HMR_8109, EC 6.3.2.17
   ATP + glutamate + pentaglutamyl-folate(THF) -> ADP + H+ + hexaglutamyl-folate(THF) + Pi  (cytosol)
   Genes: FPGS

17. HMR_8110, EC 6.3.2.17
   ATP + glutamate + hexaglutamyl-folate(THF) -> ADP + H+ + heptaglutamyl-folate(THF) + Pi  (cytosol)
   Genes: FPGS

18. HMR_4655, EC 1.5.1.3
   folate + NADPH <-> dihydrofolate + NADP+  (cytosol)
   Genes: DHFR2 or DHFR
   Evidence: PMID 15153070, 16171773, 1631094, 4396284, 6882460, 962851

19. HMR_8105, EC 6.3.2.17
   4 ATP + dihydrofolate + 4 glutamate -> 4 ADP + 4 H+ + pentaglutamyl-folate(DHF) + 4 Pi  (cytosol)
   Genes: FPGS

20. HMR_8106, EC 6.3.2.17
   ATP + glutamate + pentaglutamyl-folate(DHF) -> ADP + H+ + hexaglutamyl-folate(DHF) + Pi  (cytosol)
   Genes: FPGS

21. HMR_8107, EC 6.3.2.17
   ATP + glutamate + hexaglutamyl-folate(DHF) -> ADP + H+ + heptaglutamyl-folate(DHF) + Pi  (cytosol)
   Genes: FPGS

22. HMR_4656, EC 1.5.1.3
   folate + NADPH -> dihydrofolate + NADP+  (mitochondria)
   Genes: DHFR2 or DHFR
   Evidence: PMID 15153070, 16171773, 1631094, 4396284, 6882460, 962851

23. HMR_4335, EC 1.5.1.3
   dihydrofolate + H+ + NADPH <-> NADP+ + THF  (mitochondria)
   Genes: DHFR2 or DHFR
   Evidence: PMID 15153070, 16171773, 1631094, 6882460, 962851

24. HMR_4340, EC 3.5.4.9, 6.3.4.3
   ATP + formate + THF -> 10-formyl-THF + ADP + Pi  (mitochondria)
   Genes: MTHFD2 or MTHFD1L or MTHFD2L
   Evidence: PMID 12024029, 16171773, 3053686

25. HMR_4505, EC 3.5.4.9
   10-formyl-THF + H+ <-> 5,10-methenyl-THF + H2O  (mitochondria)
   Genes: MTHFD2 or MTHFD1L or MTHFD2L
   Evidence: PMID 12937168, 16171773, 3053686

26. HMR_4440, EC 1.5.1.15
   5,10-methenyl-THF + NADH <-> 5,10-methylene-THF + NAD+  (mitochondria)
   Genes: MTHFD2 or PRPF31 or MTHFD2L
   Evidence: PMID 12024029, 1392622, 16171773, 3258307, 8218174

27. HMR_4444, EC 1.5.1.5
   5,10-methenyl-THF + NADPH <-> 5,10-methylene-THF + NADP+  (mitochondria)
   Genes: MTHFD2 or MTHFD1 or MTHFD1L
   Evidence: PMID 12937168, 14597174, 15033905, 16171773, 23838, 3053686, 8218174

28. HMR_4665, EC 2.1.2.10
   5,10-methenyl-THF + H2O -> 5-formyl-THF + H+  (mitochondria)
   Genes: DLD and GCSH and AMT and GLDC
   Evidence: PMID 7916605

29. HMR_4666, EC 6.3.3.2
   5-formyl-THF + ATP -> 5,10-methenyl-THF + ADP + Pi  (mitochondria)
   Genes: MTHFS
   Evidence: PMID 12207015, 12764149, 8522195

30. HMR_7909, EC 6.3.2.17
   10-formyl-THF + 4 ATP + 4 glutamate -> 10-formyl-THF-glu(5) + 4 ADP + 4 H+ + 4 Pi  (mitochondria)
   Genes: FPGS

31. HMR_7911, EC 6.3.2.17
   10-formyl-THF-glu(5) + ATP + glutamate -> 10-formyl-THF-glu(6) + ADP + H+ + Pi  (mitochondria)
   Genes: FPGS

32. HMR_7913, EC 6.3.2.17
   10-formyl-THF-glu(6) + ATP + glutamate -> 10-formyl-THF-glu(7) + ADP + H+ + Pi  (mitochondria)
   Genes: FPGS

33. HMR_8115, EC 6.3.2.17
   4 ATP + 4 glutamate + THF -> 4 ADP + 4 H+ + pentaglutamyl-folate(THF) + 4 Pi  (mitochondria)
   Genes: FPGS

34. HMR_8116, EC 6.3.2.17
   ATP + glutamate + pentaglutamyl-folate(THF) -> ADP + H+ + hexaglutamyl-folate(THF) + Pi  (mitochondria)
   Genes: FPGS

35. HMR_8117, EC 6.3.2.17
   ATP + glutamate + hexaglutamyl-folate(THF) -> ADP + H+ + heptaglutamyl-folate(THF) + Pi  (mitochondria)
   Genes: FPGS

36. HMR_8112, EC 6.3.2.17
   4 ATP + dihydrofolate + 4 glutamate -> 4 ADP + 4 H+ + pentaglutamyl-folate(DHF) + 4 Pi  (mitochondria)
   Genes: FPGS

37. HMR_8113, EC 6.3.2.17
   ATP + glutamate + pentaglutamyl-folate(DHF) -> ADP + H+ + hexaglutamyl-folate(DHF) + Pi  (mitochondria)
   Genes: FPGS

38. HMR_8114, EC 6.3.2.17
   ATP + glutamate + hexaglutamyl-folate(DHF) -> ADP + H+ + heptaglutamyl-folate(DHF) + Pi  (mitochondria)
   Genes: FPGS

39. HMR_7145, EC 4.1.99.18
   GTP + H2O -> cPMP + PPi  (cytosol)
   Genes: MOCS1

40. HMR_7146
   cPMP + 2 PAPS -> molybdopterin + 2 PAP  (cytosol)
   Genes: MOCS2

41. HMR_7147, EC 2.7.7.75
   ATP + H+ + molybdopterin -> adenylated molybdopterin + PPi  (cytosol)
   Genes: GPHN

42. HMR_7922, EC 3.4.19.9
   10-formyl-THF-glu(7) + H2O -> 10-formyl-THF-glu(6) + glutamate  (extracellular)
   Genes: GGH

43. HMR_7921, EC 3.4.19.9
   10-formyl-THF-glu(6) + H2O -> 10-formyl-THF-glu(5) + glutamate  (extracellular)
   Genes: GGH

44. HMR_7920, EC 3.4.19.9
   10-formyl-THF-glu(5) + 4 H2O -> 10-formyl-THF + 4 glutamate  (extracellular)
   Genes: GGH

45. HMR_7925, EC 3.4.19.9
   10-formyl-THF-glu(7) + H2O -> 10-formyl-THF-glu(6) + glutamate  (lysosome)
   Genes: GGH

46. HMR_7919, EC 3.4.19.9
   10-formyl-THF-glu(6) + H2O -> 10-formyl-THF-glu(5) + glutamate  (lysosome)
   Genes: GGH

47. HMR_7916, EC 3.4.19.9
   10-formyl-THF-glu(5) + 4 H2O -> 10-formyl-THF + 4 glutamate  (lysosome)
   Genes: GGH

48. HMR_8139, EC 3.4.19.9
   H2O + heptaglutamyl-folate(DHF) -> glutamate + hexaglutamyl-folate(DHF)  (extracellular)
   Genes: GGH

49. HMR_8135, EC 3.4.19.9
   H2O + hexaglutamyl-folate(DHF) -> glutamate + pentaglutamyl-folate(DHF)  (extracellular)
   Genes: GGH

50. HMR_8129, EC 3.4.19.9
   4 H2O + pentaglutamyl-folate(DHF) -> dihydrofolate + 4 glutamate  (extracellular)
   Genes: GGH

51. HMR_8140, EC 3.4.19.9
   H2O + heptaglutamyl-folate(DHF) -> glutamate + hexaglutamyl-folate(DHF)  (lysosome)
   Genes: GGH

52. HMR_8136, EC 3.4.19.9
   H2O + hexaglutamyl-folate(DHF) -> glutamate + pentaglutamyl-folate(DHF)  (lysosome)
   Genes: GGH

53. HMR_8130, EC 3.4.19.9
   4 H2O + pentaglutamyl-folate(DHF) -> dihydrofolate + 4 glutamate  (lysosome)
   Genes: GGH

54. HMR_8141, EC 3.4.19.9
   H2O + heptaglutamyl-folate(THF) -> glutamate + hexaglutamyl-folate(THF)  (extracellular)
   Genes: GGH

55. HMR_8137, EC 3.4.19.9
   H2O + hexaglutamyl-folate(THF) -> glutamate + pentaglutamyl-folate(THF)  (extracellular)
   Genes: GGH

56. HMR_8132, EC 3.4.19.9
   4 H2O + pentaglutamyl-folate(THF) -> 4 glutamate + THF  (extracellular)
   Genes: GGH

57. HMR_8142, EC 3.4.19.9
   H2O + heptaglutamyl-folate(THF) -> glutamate + hexaglutamyl-folate(THF)  (lysosome)
   Genes: GGH

58. HMR_8138, EC 3.4.19.9
   H2O + hexaglutamyl-folate(THF) -> glutamate + pentaglutamyl-folate(THF)  (lysosome)
   Genes: GGH

59. HMR_8133, EC 3.4.19.9
   4 H2O + pentaglutamyl-folate(THF) -> 4 glutamate + THF  (lysosome)
   Genes: GGH

60. HMR_8143, EC 6.3.3.2
   5-formyl-THF + ATP -> 5,10-methenyl-THF + ADP + Pi  (cytosol)
   Genes: MTHFS

61. HMR_8758, EC 1.5.1.6
   formate + NAD+ -> CO2 + NADH  (cytosol)
   Genes: ALDH1L1

Genes: QDPR, DHFR2, DHFR, MTHFD1, MTHFD2, MTHFD1L, MTHFD2L, PRPF31, MTHFR, DLD, GCSH, AMT, GLDC, MTHFS, MOCS1, MOCS2, GPHN, FPGS, GGH, ALDH1L1

Subsystem: Folate metabolism